One subsystem of AGORA2 Enterococcus faecalis UAA905, a genome-scale metabolic model of Enterococcus faecalis UAA905, version 2.01: 6 reactions and 7 genes.

1. Alanine glyoxylate aminotransferase (irreversible), EC 2.6.1.44
   L-alanine + glyoxylate → Glycine + Pyruvate  (cytosol)
   Genes: SCO_RS15650 and SCO_RS15650

2. Alanine Racemase, EC 5.1.1.1
   L-alanine ⇌ D-alanine  (cytosol)
   Genes: 1157374.3.636.peg

3. D-alanine--D-alanine ligase (EC 6.3.2.4)
   2 D-alanine + ATP → ADP + D-Alanyl-D-alanine + H+ + phosphate  (cytosol)

4. Argininosuccinate Lyase, EC 4.3.2.1
   N(omega)-(L-Arginino)succinate ⇌ L-arginine + Fumarate  (cytosol)
   Genes: 1157374.3.1955_25.peg

5. L-Asparagine Amidohydrolase / Cyanoamino Acid Metabolism / Nitrogen Metabolism Ec:3.5.1.1 Ec:3.5.1.38
   L-asparagine + H2O → L-aspartate + Ammonium  (cytosol)
   Genes: 1157374.3.1131_15.peg

6. Aspartate Transaminase, EC 2.6.1.1
   2-Oxoglutarate + L-aspartate ⇌ L-glutamate + Oxaloacetate  (cytosol)
   Genes: 1157374.3.169.peg or 1157374.3.1965.peg or 1157374.3.676.peg

Genes: SCO_RS15650, 1157374.3.636.peg, 1157374.3.1955_25.peg, 1157374.3.169.peg, 1157374.3.1965.peg, 1157374.3.676.peg, 1157374.3.1131_15.peg

Subsystem: Alanine and aspartate metabolism